KBase model GCF_000731315.1: D-Glutamine and D-glutamate metabolism
Organism: Neorhizobium galegae bv. orientalis str. HAMBI 540
3 reactions and 3 genes.
The model file names no subsystems; reactions are grouped by the subsystem or pathway that their identifiers have in BiGG, VMH, KEGG or MetaCyc, so a group may be only a fragment of its pathway.

- ATP + L-Alanine + UDP-MurNAc → ADP + Phosphate + H+ + UDP-N-acetylmuramoyl-L-alanine in the cytosol. UDP-N-acetylmuramate:L-alanine ligase (ADP-forming) (EC 6.3.2.8), encoded by murC [RG540_RS10780].
- ATP + D-Glutamate + UDP-N-acetylmuramoyl-L-alanine → ADP + Phosphate + H+ + UDP-N-acetylmuramoyl-L-alanyl-D-glutamate in the cytosol. UDP-N-acetylmuramoyl-L-alanine:D-glutamate ligase(ADP-forming) (EC 6.3.2.9), encoded by murD [RG540_RS10795].
- L-Glutamate ⇌ D-Glutamate in the cytosol. glutamate racemase (EC 5.1.1.3), encoded by murI [RG540_RS07465].